Pathway: Riboflavin metabolism - Pandoraea pnomenusa 3kgm
KEGG pathway ppk00740
Organism: Pandoraea pnomenusa 3kgm (Prokaryotes > Bacteria > Betaproteobacteria > Pandoraea)
Genes are placed on KEGG's reference pathway by orthology. The organism may not use every step.
Class: Metabolism > Metabolism of cofactors and vitamins

## Reactions
GTP => 2,5-Diamino-6-(5-phospho-D-ribosylamino)pyrimidin-4(3H)-one. GTP + 4 H2O <=> Formate + 2,5-Diamino-6-(5-phospho-D-ribosylamino)pyrimidin-4(3H)-one + 2 Orthophosphate (R00425, EC 3.5.4.25). Catalysed by GTP cyclohydrolase II: U875_16285; 3,4-dihydroxy 2-butanone 4-phosphate synthase / GTP cyclohydrolase II: U875_26650.
2,5-Diamino-6-(5-phospho-D-ribosylamino)pyrimidin-4(3H)-one => 5-Amino-6-(5'-phosphoribosylamino)uracil. 2,5-Diamino-6-(5-phospho-D-ribosylamino)pyrimidin-4(3H)-one + H2O <=> 5-Amino-6-(5'-phosphoribosylamino)uracil + Ammonia (R03459, EC 3.5.4.26). Catalysed by diaminohydroxyphosphoribosylaminopyrimidine deaminase / 5-amino-6-(5-phosphoribosylamino)uracil reductase: U875_18210.
5-Amino-6-(5'-phosphoribosylamino)uracil => 5-Amino-6-(5'-phospho-D-ribitylamino)uracil. 5-Amino-6-(5'-phospho-D-ribitylamino)uracil + NADP+ <=> 5-Amino-6-(5'-phosphoribosylamino)uracil + NADPH + H+ (R03458, EC 1.1.1.193). Catalysed by diaminohydroxyphosphoribosylaminopyrimidine deaminase / 5-amino-6-(5-phosphoribosylamino)uracil reductase: U875_18210.
D-Ribulose 5-phosphate => L-3,4-Dihydroxybutan-2-one 4-phosphate. D-Ribulose 5-phosphate <=> L-3,4-Dihydroxybutan-2-one 4-phosphate + Formate (R07281, EC 4.1.99.12). Catalysed by 3,4-dihydroxy 2-butanone 4-phosphate synthase: U875_07140; 3,4-dihydroxy 2-butanone 4-phosphate synthase / GTP cyclohydrolase II: U875_26650.
5-Amino-6-(1-D-ribitylamino)uracil + L-3,4-Dihydroxybutan-2-one 4-phosphate => 6,7-Dimethyl-8-(D-ribityl)lumazine. 5-Amino-6-(1-D-ribitylamino)uracil + L-3,4-Dihydroxybutan-2-one 4-phosphate <=> 6,7-Dimethyl-8-(D-ribityl)lumazine + 2 H2O + Orthophosphate (R04457, EC 2.5.1.78). Catalysed by 6,7-dimethyl-8-ribityllumazine synthase: U875_26655.
Riboflavin => FMN. ATP + Riboflavin <=> ADP + FMN (R00549, EC 2.7.1.26). Catalysed by riboflavin kinase / FMN adenylyltransferase: U875_04355.
FMN => FAD. ATP + FMN <=> Diphosphate + FAD (R00161, EC 2.7.7.2). Catalysed by riboflavin kinase / FMN adenylyltransferase: U875_04355.
FMN => Reduced FMN. Reduced FMN + NAD+ <=> FMN + NADH + H+ (R05705, EC 1.5.1.36). Catalysed by flavin-dependent trigonelline monooxygenase, reductase component: U875_08105.
Dimethylallyl phosphate + Reduced FMN => Prenylated FMNH2. Dimethylallyl phosphate + Reduced FMN <=> Prenylated FMNH2 + Orthophosphate (R11225, EC 2.5.1.129). Catalysed by flavin prenyltransferase: U875_01200.
FAD => FADH2. FADH2 + NAD+ <=> FAD + NADH + H+ (R09748, EC 1.5.1.36, 1.5.1.37). Catalysed by flavin-dependent trigonelline monooxygenase, reductase component: U875_08105; resorcinol 4-hydroxylase (FADH2) reductase component: U875_17330.
Dimethylallyl diphosphate => Dimethylallyl phosphate. Dimethylallyl diphosphate + H2O <=> Dimethylallyl phosphate + Orthophosphate (R12896, EC 3.6.1.-). Catalysed by ADP-ribose diphosphatase: U875_15065.
